Alanine, aspartate and glutamate metabolism in Saccharomyces cerevisiae S288C
Subsystem of The Consensus Genome-Scale Metabolic Model of Yeast (hongzhonglu/digital_cell_course), a genome-scale metabolic model of Saccharomyces cerevisiae S288C. It holds 15 reactions and 17 genes.

1. 1-pyrroline-5-carboxylate dehydrogenase (r_0012), EC 1.2.1.88
   1-pyrroline-5-carboxylate + 2 H2O + NAD -> H+ + L-glutamate + NADH  (mitochondrion)
   Genes: PUT2 [YHR037W]
   Evidence: PMID 387737
   Note: rxnDirection curated (PR #227)

2. L-alanine transaminase (r_0674), EC 2.6.1.2
   2-oxoglutarate + L-alanine <-> L-glutamate + pyruvate  (mitochondrion)
   Genes: ALT1 [YLR089C]

3. alanine glyoxylate aminotransferase (r_0156), EC 2.6.1.44
   glyoxylate + L-alanine -> L-glycine + pyruvate  (cytoplasm)
   Genes: AGX1 [YFL030W]

4. aspartate transaminase (r_0218), EC 2.6.1.1
   2-oxoglutarate + L-aspartate <-> L-glutamate + oxaloacetate  (peroxisome)
   Genes: AAT2 [YLR027C]
   Evidence: PMID 9288922

5. 4-aminobutyrate transaminase (r_0068), EC 2.6.1.19
   2-oxoglutarate + gamma-aminobutyrate -> L-glutamate + succinic semialdehyde  (cytoplasm)
   Genes: UGA1 [YGR019W]
   Evidence: PMID 10590462

6. aspartate transaminase (r_0216), EC 2.6.1.1
   2-oxoglutarate + L-aspartate <-> L-glutamate + oxaloacetate  (cytoplasm)
   Genes: AAT2 [YLR027C]
   Evidence: PMID 1859361

7. glutamate decarboxylase (r_0469), EC 4.1.1.15
   H+ + L-glutamate -> CO2 + gamma-aminobutyrate  (cytoplasm)
   Genes: GAD1 [YMR250W]
   Evidence: PMID 11031268

8. glutamate dehydrogenase (NAD) (r_0470), EC 1.4.1.2
   H2O + L-glutamate + NAD -> 2-oxoglutarate + ammonium + H+ + NADH  (cytoplasm)
   Genes: GDH2 [YDL215C]
   Evidence: PMID 14554197

9. glutamate dehydrogenase (NADP) (r_0471), EC 1.4.1.4
   2-oxoglutarate + ammonium + H+ + NADPH -> H2O + L-glutamate + NADP(+)  (cytoplasm)
   Genes: GDH3 [YAL062W] or GDH1 [YOR375C]

10. glutamine synthetase (r_0476), EC 6.3.1.2
   ammonium + ATP + L-glutamate -> ADP + H+ + L-glutamine + phosphate  (cytoplasm)
   Genes: GLN1 [YPR035W]
   Evidence: PMID 9611819

11. asparagine synthase (glutamine-hydrolysing) (r_0211), EC 6.3.5.4
   ATP + H2O + L-aspartate + L-glutamine -> AMP + diphosphate + H+ + L-asparagine + L-glutamate  (cytoplasm)
   Genes: ASN2 [YGR124W] or ASN1 [YPR145W]
   Evidence: PMID 9881155

12. L-asparaginase (r_0679), EC 3.5.1.1
   H2O + L-asparagine -> ammonium + L-aspartate  (cytoplasm)
   Genes: ASP1 [YDR321W]
   Evidence: PMID 8026756

13. glutamate synthase (NADH2) (r_0472), EC 1.4.1.14
   2-oxoglutarate + H+ + L-glutamine + NADH -> 2 L-glutamate + NAD  (cytoplasm)
   Genes: GLT1 [YDL171C]
   Evidence: PMID 9657994

14. glutamine-fructose-6-phosphate transaminase (r_0477), EC 2.6.1.16
   D-fructose 6-phosphate + L-glutamine -> alpha-D-glucosamine 6-phosphate + L-glutamate  (cytoplasm)
   Genes: YMR084W or GFA1 [YKL104C]
   Evidence: PMID 2656689
   Note: alternative MetaNetX ID MNXR124393 (PR #220)

15. succinate-semialdehyde dehydrogenase (NADP) (r_1023), EC 1.2.1.16
   H2O + NADP(+) + succinic semialdehyde -> 2 H+ + NADPH + succinate  (cytoplasm)
   Genes: UGA2 [YBR006W]
   Evidence: PMID 11031268